trehalose degradation III in an organism or community that the file does not name
Subsystem of filtered-Reactions.tbl (DriesClose/Validation-PaRMMoSaHN), a genome-scale metabolic model of an organism or community that the file does not name. It holds 4 reactions and 4 genes.

reaction | equation | compartment | EC | gene rule | PMID
rxn04020_c0: trehalose 6-phosphate:phosphate b-D-glucosyltransferase | Phosphate + Trehalose 6-phosphate => D-glucose-6-phosphate + beta-D-Glucose 1-phosphate | cytosol | 2.4.1.216 | KDHFCO_02365 or KDHFCO_02535 or KDHFCO_03935 | -
rxn01967_c0: beta-D-Glucose 1-phosphate 1,6-phosphomutase | beta-D-Glucose 1-phosphate <=> beta-D-Glucose 6-phosphate | cytosol | 5.4.2.6 | KDHFCO_02370 | -
rxn15550_c0: trehalose 6-phosphate:phosphate b-D-glucosyltransferase | Phosphate + Trehalose 6-phosphate => beta-D-Glucose 1-phosphate + 6-O-phosphonato-alpha-D-glucopyranose | cytosol | 2.4.1.216 | KDHFCO_02365 or KDHFCO_02535 or KDHFCO_03935 | -
rxn15551_c0: trehalose 6-phosphate:phosphate beta-D-glucosyltransferase | Phosphate + Trehalose 6-phosphate => beta-D-Glucose 1-phosphate + beta-D-Glucose 6-phosphate | cytosol | 2.4.1.216 | KDHFCO_02365 or KDHFCO_02535 or KDHFCO_03935 | -